Cardiolipin Biosynthesis CL(20:3(11Z,14Z,17Z)/18:1(9Z)/20:2(11Z,14Z)/18:2(9Z,12Z)) (SMP0321146)

Organism: Mus musculus
Category: Metabolite Pathway / Metabolic

Summary:
Cardiolipin (CL) is an important component of the inner mitochondrial membrane where it constitutes about 20% of the total lipid composition. It is essential for the optimal function of numerous enzymes that are involved in mitochondrial energy metabolism (Wikipedia). Cardiolipin biosynthesis occurs mainly in the mitochondria, but there also exists an alternative synthesis route for CDP-diacylglycerol that takes place in the endoplasmic reticulum. This second route may supplement this pathway. All membrane-localized enzymes are coloured dark green in the image. First, dihydroxyacetone phosphate (or glycerone phosphate) from glycolysis is used by the cytosolic enzyme glycerol-3-phosphate dehydrogenase [NAD(+)] to synthesize sn-glycerol 3-phosphate. Second, the mitochondrial outer membrane enzyme glycerol-3-phosphate acyltransferase esterifies an acyl-group to the sn-1 position of sn-glycerol 3-phosphate to form 1-acyl-sn-glycerol 3-phosphate (lysophosphatidic acid or LPA). Third, the enzyme 1-acyl-sn-glycerol-3-phosphate acyltransferase converts LPA into phosphatidic acid (PA or 1,2-diacyl-sn-glycerol 3-phosphate) by esterifying an acyl-group to the sn-2 position of the glycerol backbone. PA is then transferred to the inner mitochondrial membrane to continue cardiolipin synthesis. Fourth, magnesium-dependent phosphatidate cytidylyltransferase catalyzes the conversion of PA into CDP-diacylglycerol. Fifth, CDP-diacylglycerol--glycerol-3-phosphate 3-phosphatidyltransferase synthesizes phosphatidylglycerophosphate (PGP). Sixth, phosphatidylglycerophosphatase and protein-tyrosine phosphatase dephosphorylates PGP to form phosphatidylglycerol (PG). Last, cardiolipin synthase catalyzes the synthesis of cardiolipin by transferring a phosphatidyl group from a second CDP-diacylglycerol to PG. It requires a divalent metal cation cofactor.

Proteins:
Glycerol-3-phosphate dehydrogenase [NAD(+)], cytoplasmic (Gpd1, P13707); Glycerol-3-phosphate dehydrogenase [NAD(+)], cytoplasmic (Gpd1, Q5DTS5); 1-Acyl-sn-glycerol-3-phosphate acyltransferase epsilon (Agpat5, Q9D1E8); 1-acyl-sn-glycerol-3-phosphate acyltransferase epsilon (Agpat5, Q8CGN6); Phosphatidate cytidylyltransferase 2 (Cds2, Q99L43); Phosphatidate cytidylyltransferase 2 (Cds2, Q6NSU1); CDP-diacylglycerol--glycerol-3-phosphate 3-phosphatidyltransferase, mitochondrial (Pgs1, Q8BHF7); CDP-diacylglycerol--glycerol-3-phosphate 3-phosphatidyltransferase, mitochondrial (Pgs1, Q8R4R7); Phosphatidylglycerophosphatase and protein-tyrosine phosphatase 1 (Ptpmt1, Q66GT5); Phosphatidylglycerophosphatase and protein-tyrosine phosphatase 1 (Ptpmt1, Q9D622); Glycerol-3-phosphate acyltransferase; Cardiolipin synthase

Genes in the diagram:
Gpam, Crls1

Metabolites:
CDP-DG(20:2(11Z,14Z)/18:2(9Z,12Z)); Coenzyme A; Cytidine monophosphate; Cytidine triphosphate; Dihydroxyacetone phosphate; Eicosatrienoyl-CoA; Glycerol 3-phosphate; Hydrogen Ion; NAD; NADH; Oleoyl-CoA; PG(16:0/16:0); Phosphate; Pyrophosphate; Water

Reactions among these elements:
1. Dihydroxyacetone phosphate + NADH => Glycerol 3-phosphate + NAD; catalysed by Glycerol-3-phosphate dehydrogenase [NAD(+)], cytoplasmic (Gpd1)

References:
PMID 3027100, PMID 3755721, PMID 3015943, PMID 1721057, PMID 16682971, PMID 16141072